One subsystem of Path2Models BMID000000141558, a genome-scale metabolic model of Neisseria lactamica (strain 020-06): 1 reaction and 1 gene.
The model assigns no subsystems; reactions are grouped by the KEGG pathway of their KEGG reaction, so a group may be only a fragment of its pathway. Arrows are two-way because the pipeline did not curate directions.

reaction | equation | compartment | EC | gene rule | PMID
Phosphatidylcholine 2-acylhydrolase | arachidonate + 1-acylglycerophosphocholine <-> a 1,2-diacyl-sn-glycero-3-phosphocholine + H2O | intracellular | 3.1.1.4 | NLA_5020 | -

Subsystem: Arachidonic acid metabolism